Biosynthesis of secondary metabolites - Desulfitobacterium metallireducens (part 1 of 2)
KEGG pathway dmt01110
Organism: Desulfitobacterium metallireducens (Prokaryotes > Bacteria > Clostridia > Desulfitobacterium)
Projected from a reference pathway through KEGG orthologs, so not all of it need apply to this organism.
Class: Pathway map

## Valine/isoleucine biosynthesis, pyruvate => valine / 2-oxobutanoate => isoleucine (module M00019, complete in this genome)
(1) Pyruvate <=> (S)-2-Acetolactate. (S)-2-Acetolactate + CO2 <=> 2 Pyruvate (R00226, EC 2.2.1.6). Catalysed by acetolactate synthase I/II/III large subunit: DESME_05725, DESME_10845; acetolactate synthase I/III small subunit: DESME_05730, DESME_10840.
(2) (S)-2-Acetolactate <=> 3-Hydroxy-3-methyl-2-oxobutanoic acid (R05071, EC 1.1.1.86). Catalysed by ketol-acid reductoisomerase: DESME_05735.
(3) 3-Hydroxy-3-methyl-2-oxobutanoic acid <=> (R)-2,3-Dihydroxy-3-methylbutanoate. (R)-2,3-Dihydroxy-3-methylbutanoate + NADP+ <=> 3-Hydroxy-3-methyl-2-oxobutanoic acid + NADPH + H+ (R04440, EC 1.1.1.86). Catalysed by ketol-acid reductoisomerase: DESME_05735.
* Alternative to steps 2-3: (S)-2-Acetolactate => (R)-2,3-Dihydroxy-3-methylbutanoate. (R)-2,3-Dihydroxy-3-methylbutanoate + NADP+ <=> (S)-2-Acetolactate + NADPH + H+ (R04439, EC 1.1.1.86). Catalysed by ketol-acid reductoisomerase: DESME_05735.
(4) (R)-2,3-Dihydroxy-3-methylbutanoate <=> 3-Methyl-2-oxobutanoic acid. (R)-2,3-Dihydroxy-3-methylbutanoate <=> 3-Methyl-2-oxobutanoic acid + H2O (R04441, EC 4.2.1.9). Catalysed by dihydroxy-acid dehydratase: DESME_05720.
(5) 3-Methyl-2-oxobutanoic acid <=> L-Valine. L-Valine + 2-Oxoglutarate <=> 3-Methyl-2-oxobutanoic acid + L-Glutamate (R01214, EC 2.6.1.42). Catalysed by branched-chain amino acid aminotransferase: DESME_04195.
(6) New starting compound: 2-Oxobutanoate <=> (S)-2-Aceto-2-hydroxybutanoate. Pyruvate + 2-Oxobutanoate <=> (S)-2-Aceto-2-hydroxybutanoate + CO2 (R08648, EC 2.2.1.6). Catalysed by acetolactate synthase I/II/III large subunit: DESME_05725, DESME_10845; acetolactate synthase I/III small subunit: DESME_05730, DESME_10840.
(7) (S)-2-Aceto-2-hydroxybutanoate <=> (R)-3-Hydroxy-3-methyl-2-oxopentanoate (R05069, EC 1.1.1.86). Catalysed by ketol-acid reductoisomerase: DESME_05735.
(8) (R)-3-Hydroxy-3-methyl-2-oxopentanoate <=> (R)-2,3-Dihydroxy-3-methylpentanoate. (R)-2,3-Dihydroxy-3-methylpentanoate + NADP+ <=> (R)-3-Hydroxy-3-methyl-2-oxopentanoate + NADPH + H+ (R05068, EC 1.1.1.86). Catalysed by ketol-acid reductoisomerase: DESME_05735.
(9) (R)-2,3-Dihydroxy-3-methylpentanoate <=> (S)-3-Methyl-2-oxopentanoic acid. (R)-2,3-Dihydroxy-3-methylpentanoate <=> (S)-3-Methyl-2-oxopentanoic acid + H2O (R05070, EC 4.2.1.9). Catalysed by dihydroxy-acid dehydratase: DESME_05720.
(10) (S)-3-Methyl-2-oxopentanoic acid <=> L-Isoleucine. L-Isoleucine + 2-Oxoglutarate <=> (S)-3-Methyl-2-oxopentanoic acid + L-Glutamate (R02199, EC 2.6.1.42). Catalysed by branched-chain amino acid aminotransferase: DESME_04195.

## Histidine biosynthesis, PRPP => histidine (module M00026, complete in this genome)
(1) 5-Phospho-alpha-D-ribose 1-diphosphate <=> 1-(5-Phospho-D-ribosyl)-ATP. 1-(5-Phospho-D-ribosyl)-ATP + Diphosphate <=> ATP + 5-Phospho-alpha-D-ribose 1-diphosphate (R01071, EC 2.4.2.17). Catalysed by ATP phosphoribosyltransferase: hisG (DESME_04585); ATP phosphoribosyltransferase regulatory subunit: DESME_04575.
(2) 1-(5-Phospho-D-ribosyl)-ATP <=> Phosphoribosyl-AMP. 1-(5-Phospho-D-ribosyl)-ATP + H2O <=> Phosphoribosyl-AMP + Diphosphate (R04035, EC 3.6.1.31). Catalysed by phosphoribosyl-AMP cyclohydrolase / phosphoribosyl-ATP pyrophosphohydrolase: DESME_04615.
(3) Phosphoribosyl-AMP <=> 5-(5-Phospho-D-ribosylaminoformimino)-1-(5-phosphoribosyl)-imidazole-4-carboxamide. Phosphoribosyl-AMP + H2O <=> 5-(5-Phospho-D-ribosylaminoformimino)-1-(5-phosphoribosyl)-imidazole-4-carboxamide (R04037, EC 3.5.4.19). Catalysed by phosphoribosyl-AMP cyclohydrolase / phosphoribosyl-ATP pyrophosphohydrolase: DESME_04615.
(4) 5-(5-Phospho-D-ribosylaminoformimino)-1-(5-phosphoribosyl)-imidazole-4-carboxamide <=> N-(5'-Phospho-D-1'-ribulosylformimino)-5-amino-1-(5''-phospho-D-ribosyl)-4-imidazolecarboxamide (R04640, EC 5.3.1.16). Catalysed by phosphoribosylformimino-5-aminoimidazole carboxamide ribotide isomerase: DESME_04605.
(5) N-(5'-Phospho-D-1'-ribulosylformimino)-5-amino-1-(5''-phospho-D-ribosyl)-4-imidazolecarboxamide <=> D-erythro-1-(Imidazol-4-yl)glycerol 3-phosphate. N-(5'-Phospho-D-1'-ribulosylformimino)-5-amino-1-(5''-phospho-D-ribosyl)-4-imidazolecarboxamide + L-Glutamine <=> D-erythro-1-(Imidazol-4-yl)glycerol 3-phosphate + 1-(5'-Phosphoribosyl)-5-amino-4-imidazolecarboxamide + L-Glutamate (R04558, EC 4.3.2.10). Catalysed by imidazole glycerol-phosphate synthase subunit HisF: DESME_04610; imidazole glycerol-phosphate synthase subunit HisH: hisH (DESME_04600).
(6) D-erythro-1-(Imidazol-4-yl)glycerol 3-phosphate <=> 3-(Imidazol-4-yl)-2-oxopropyl phosphate. D-erythro-1-(Imidazol-4-yl)glycerol 3-phosphate <=> 3-(Imidazol-4-yl)-2-oxopropyl phosphate + H2O (R03457, EC 4.2.1.19). Catalysed by imidazoleglycerol-phosphate dehydratase: hisB (DESME_04595).
(7) 3-(Imidazol-4-yl)-2-oxopropyl phosphate <=> L-Histidinol phosphate. L-Histidinol phosphate + 2-Oxoglutarate <=> 3-(Imidazol-4-yl)-2-oxopropyl phosphate + L-Glutamate (R03243, EC 2.6.1.9). Catalysed by histidinol-phosphate aminotransferase: DESME_14750.
(8) L-Histidinol phosphate <=> L-Histidinol. L-Histidinol phosphate + H2O <=> L-Histidinol + Orthophosphate (R03013, EC 3.1.3.15). Catalysed by histidinol-phosphatase (PHP family): DESME_02065, DESME_12480.
(9) L-Histidinol <=> L-Histidinal. L-Histidinol + NAD+ <=> L-Histidinal + NADH + H+ (R03012, EC 1.1.1.23). Catalysed by histidinol dehydrogenase: DESME_04590.
(10) L-Histidinal <=> L-Histidine. L-Histidinal + H2O + NAD+ <=> L-Histidine + NADH + H+ (R01163, EC 1.1.1.23). Catalysed by histidinol dehydrogenase: DESME_04590.

## Menaquinone biosynthesis, chorismate (+ polyprenyl-PP) => menaquinol (module M00116, complete in this genome)
(1) Chorismate <=> Isochorismate (R01717, EC 5.4.4.2). Catalysed by menaquinone-specific isochorismate synthase: DESME_13430.
(2) Isochorismate <=> 2-Succinyl-5-enolpyruvyl-6-hydroxy-3-cyclohexene-1-carboxylate. Isochorismate + 2-Oxoglutarate <=> 2-Succinyl-5-enolpyruvyl-6-hydroxy-3-cyclohexene-1-carboxylate + CO2 (R08165, EC 2.2.1.9). Catalysed by 2-succinyl-5-enolpyruvyl-6-hydroxy-3-cyclohexene-1-carboxylate synthase: DESME_13425.
(3) 2-Succinyl-5-enolpyruvyl-6-hydroxy-3-cyclohexene-1-carboxylate <=> (1R,6R)-6-Hydroxy-2-succinylcyclohexa-2,4-diene-1-carboxylate. 2-Succinyl-5-enolpyruvyl-6-hydroxy-3-cyclohexene-1-carboxylate <=> (1R,6R)-6-Hydroxy-2-succinylcyclohexa-2,4-diene-1-carboxylate + Pyruvate (R08166, EC 4.2.99.20). Catalysed by 2-succinyl-6-hydroxy-2,4-cyclohexadiene-1-carboxylate synthase: DESME_13420.
(4) (1R,6R)-6-Hydroxy-2-succinylcyclohexa-2,4-diene-1-carboxylate <=> 2-Succinylbenzoate. 2-Succinylbenzoate + H2O <=> (1R,6R)-6-Hydroxy-2-succinylcyclohexa-2,4-diene-1-carboxylate (R04031, EC 4.2.1.113). Catalysed by o-succinylbenzoate synthase: DESME_13405.
(5) 2-Succinylbenzoate <=> 2-Succinylbenzoyl-CoA. ATP + 2-Succinylbenzoate + CoA <=> AMP + Diphosphate + 2-Succinylbenzoyl-CoA (R04030, EC 6.2.1.26). Catalysed by o-succinylbenzoate---CoA ligase: DESME_13410.
(6) 2-Succinylbenzoyl-CoA <=> 1,4-Dihydroxy-2-naphthoyl-CoA. 2-Succinylbenzoyl-CoA <=> 1,4-Dihydroxy-2-naphthoyl-CoA + H2O (R07263, EC 4.1.3.36). Catalysed by naphthoate synthase: DESME_13415.
(7) 1,4-Dihydroxy-2-naphthoyl-CoA <=> 1,4-Dihydroxy-2-naphthoate. 1,4-Dihydroxy-2-naphthoyl-CoA + H2O <=> 1,4-Dihydroxy-2-naphthoate + CoA (R07262, EC 3.1.2.28). Catalysed by 1,4-dihydroxy-2-naphthoyl-CoA hydrolase: DESME_13400.
(8) 1,4-Dihydroxy-2-naphthoate + all-trans-Polyprenyl diphosphate <=> Demethylmenaquinol. all-trans-Polyprenyl diphosphate + 1,4-Dihydroxy-2-naphthoate <=> Demethylmenaquinol + Diphosphate + CO2 (R10757, EC 2.5.1.74). Catalysed by 1,4-dihydroxy-2-naphthoate polyprenyltransferase: DESME_05385.
(9) Demethylmenaquinol <=> Menaquinol. Demethylmenaquinol + S-Adenosyl-L-methionine <=> Menaquinol + S-Adenosyl-L-homocysteine (R09736, EC 2.1.1.163). Catalysed by demethylmenaquinone methyltransferase / 2-methoxy-6-polyprenyl-1,4-benzoquinol methylase: DESME_06175.

## Lysine biosynthesis, DAP aminotransferase pathway, aspartate => lysine (module M00527, complete in this genome)
(1) L-Aspartate <=> 4-Phospho-L-aspartate. ATP + L-Aspartate <=> ADP + 4-Phospho-L-aspartate (R00480, EC 2.7.2.4). Catalysed by aspartate kinase: DESME_08455, DESME_11185.
(2) 4-Phospho-L-aspartate <=> L-Aspartate 4-semialdehyde. L-Aspartate 4-semialdehyde + Orthophosphate + NADP+ <=> 4-Phospho-L-aspartate + NADPH + H+ (R02291, EC 1.2.1.11). Catalysed by aspartate-semialdehyde dehydrogenase: DESME_11190.
(3) L-Aspartate 4-semialdehyde <=> (2S,4S)-4-Hydroxy-2,3,4,5-tetrahydrodipicolinate. L-Aspartate 4-semialdehyde + Pyruvate <=> (2S,4S)-4-Hydroxy-2,3,4,5-tetrahydrodipicolinate + H2O (R10147, EC 4.3.3.7). Catalysed by 4-hydroxy-tetrahydrodipicolinate synthase: DESME_11180.
(4) (2S,4S)-4-Hydroxy-2,3,4,5-tetrahydrodipicolinate <=> 2,3,4,5-Tetrahydrodipicolinate. 2,3,4,5-Tetrahydrodipicolinate + NAD+ + H2O <=> (2S,4S)-4-Hydroxy-2,3,4,5-tetrahydrodipicolinate + NADH + H+ (R04198, EC 1.17.1.8). Catalysed by 4-hydroxy-tetrahydrodipicolinate reductase: DESME_11205. Alternatively: 2,3,4,5-Tetrahydrodipicolinate + NADP+ + H2O <=> (2S,4S)-4-Hydroxy-2,3,4,5-tetrahydrodipicolinate + NADPH + H+ (R04199, EC 1.17.1.8). Catalysed by 4-hydroxy-tetrahydrodipicolinate reductase: DESME_11205.
(5) 2,3,4,5-Tetrahydrodipicolinate <=> LL-2,6-Diaminoheptanedioate. LL-2,6-Diaminoheptanedioate + 2-Oxoglutarate <=> 2,3,4,5-Tetrahydrodipicolinate + L-Glutamate + H2O (R07613, EC 2.6.1.83). Catalysed by LL-diaminopimelate aminotransferase: DESME_06000, DESME_14820.
(6) LL-2,6-Diaminoheptanedioate <=> meso-2,6-Diaminoheptanedioate (R02735, EC 5.1.1.7). Catalysed by diaminopimelate epimerase: DESME_12035.
(7) meso-2,6-Diaminoheptanedioate <=> L-Lysine. meso-2,6-Diaminoheptanedioate <=> L-Lysine + CO2 (R00451, EC 4.1.1.20). Catalysed by diaminopimelate decarboxylase: DESME_15655.

## Tryptophan biosynthesis, chorismate => tryptophan (module M00023, complete in this genome)
(1) Chorismate <=> Anthranilate. Chorismate + Ammonia <=> Anthranilate + Pyruvate + H2O (R00985, EC 4.1.3.27). Catalysed by anthranilate synthase component I: DESME_13640; anthranilate synthase component II: DESME_13645. Alternatively: Chorismate + L-Glutamine <=> Anthranilate + Pyruvate + L-Glutamate (R00986, EC 4.1.3.27). Catalysed by anthranilate synthase component I: DESME_13640; anthranilate synthase component II: DESME_13645.
(2) Anthranilate <=> N-(5-Phospho-D-ribosyl)anthranilate. N-(5-Phospho-D-ribosyl)anthranilate + Diphosphate <=> Anthranilate + 5-Phospho-alpha-D-ribose 1-diphosphate (R01073, EC 2.4.2.18). Catalysed by anthranilate phosphoribosyltransferase: trpD (DESME_13635).
(3) N-(5-Phospho-D-ribosyl)anthranilate <=> 1-(2-Carboxyphenylamino)-1-deoxy-D-ribulose 5-phosphate (R03509, EC 5.3.1.24). Catalysed by phosphoribosylanthranilate isomerase: DESME_13630.
(4) 1-(2-Carboxyphenylamino)-1-deoxy-D-ribulose 5-phosphate <=> Indoleglycerol phosphate. 1-(2-Carboxyphenylamino)-1-deoxy-D-ribulose 5-phosphate <=> Indoleglycerol phosphate + CO2 + H2O (R03508, EC 4.1.1.48). Catalysed by indole-3-glycerol phosphate synthase: DESME_13625.
(5) Indoleglycerol phosphate <=> L-Tryptophan. L-Serine + Indoleglycerol phosphate <=> L-Tryptophan + D-Glyceraldehyde 3-phosphate + H2O (R02722, EC 4.2.1.20). Catalysed by tryptophan synthase alpha chain: DESME_07805; tryptophan synthase beta chain: DESME_07810.

## Threonine biosynthesis, aspartate => homoserine => threonine (module M00018, complete in this genome)
(1) L-Aspartate <=> 4-Phospho-L-aspartate. Reaction R00480 (DESME_08455, DESME_11185), as in step 1 of module M00527.
(2) 4-Phospho-L-aspartate <=> L-Aspartate 4-semialdehyde. Reaction R02291 (DESME_11190), as in step 2 of module M00527.
(3) L-Aspartate 4-semialdehyde <=> L-Homoserine. L-Homoserine + NAD+ <=> L-Aspartate 4-semialdehyde + NADH + H+ (R01773, EC 1.1.1.3). Catalysed by homoserine dehydrogenase: DESME_05715. Alternatively: L-Homoserine + NADP+ <=> L-Aspartate 4-semialdehyde + NADPH + H+ (R01775, EC 1.1.1.3). Catalysed by homoserine dehydrogenase: DESME_05715.
(4) L-Homoserine <=> O-Phospho-L-homoserine. ATP + L-Homoserine <=> ADP + O-Phospho-L-homoserine (R01771, EC 2.7.1.39). Catalysed by homoserine kinase: DESME_05710.
(5) O-Phospho-L-homoserine <=> L-Threonine. O-Phospho-L-homoserine + H2O <=> L-Threonine + Orthophosphate (R01466, EC 4.2.3.1). Catalysed by threonine synthase: DESME_06240.

## Pantothenate biosynthesis, valine/L-aspartate => pantothenate (module M00119, complete in this genome)
(1) L-Valine <=> 3-Methyl-2-oxobutanoic acid. Reaction R01214 (DESME_04195), as in step 5 of module M00019.
(2) 3-Methyl-2-oxobutanoic acid <=> 2-Dehydropantoate. 5,10-Methylenetetrahydrofolate + 3-Methyl-2-oxobutanoic acid + H2O <=> Tetrahydrofolate + 2-Dehydropantoate (R01226, EC 2.1.2.11). Catalysed by 3-methyl-2-oxobutanoate hydroxymethyltransferase: DESME_06560, panB (DESME_13265).
(3) 2-Dehydropantoate <=> (R)-Pantoate. (R)-Pantoate + NADP+ <=> 2-Dehydropantoate + NADPH + H+ (R02472, EC 1.1.1.169). Catalysed by 2-dehydropantoate 2-reductase: DESME_04350, DESME_06760.
(4) New starting compound: L-Aspartate <=> beta-Alanine. L-Aspartate <=> beta-Alanine + CO2 (R00489, EC 4.1.1.11). Catalysed by aspartate 1-decarboxylase: DESME_00425.
(5) (R)-Pantoate + beta-Alanine <=> Pantothenate. ATP + (R)-Pantoate + beta-Alanine <=> AMP + Diphosphate + Pantothenate (R02473, EC 6.3.2.1). Catalysed by pantoate--beta-alanine ligase: DESME_00420.

## Leucine biosynthesis, 2-oxoisovalerate => 2-oxoisocaproate (module M00432, complete in this genome)
(1) 3-Methyl-2-oxobutanoic acid + Acetyl-CoA <=> alpha-Isopropylmalate. alpha-Isopropylmalate + CoA <=> Acetyl-CoA + 3-Methyl-2-oxobutanoic acid + H2O (R01213, EC 2.3.3.13). Catalysed by 2-isopropylmalate synthase: DESME_05740.
(2) alpha-Isopropylmalate <=> (2R,3S)-3-Isopropylmalate. alpha-Isopropylmalate <=> 2-Isopropylmaleate + H2O (R03968, EC 4.2.1.33). Catalysed by 3-isopropylmalate/(R)-2-methylmalate dehydratase large subunit: DESME_05745, DESME_08110; 3-isopropylmalate/(R)-2-methylmalate dehydratase small subunit: leuD (DESME_05750). Then: (2R,3S)-3-Isopropylmalate <=> 2-Isopropylmaleate + H2O (R04001, EC 4.2.1.33). Catalysed by 3-isopropylmalate/(R)-2-methylmalate dehydratase large subunit: DESME_05745, DESME_08110; 3-isopropylmalate/(R)-2-methylmalate dehydratase small subunit: leuD.
(3) (2R,3S)-3-Isopropylmalate => 4-Methyl-2-oxopentanoate. (2R,3S)-3-Isopropylmalate + NAD+ <=> (2S)-2-Isopropyl-3-oxosuccinate + NADH + H+ (R04426, EC 1.1.1.85). Catalysed by 3-isopropylmalate dehydrogenase: DESME_05755. Then: 4-Methyl-2-oxopentanoate + CO2 <=> (2S)-2-Isopropyl-3-oxosuccinate (R01652). Non-enzymatic.

## dTDP-L-Rha biosynthesis, Glc-1P => dTDP-L-Rha (module M00793, complete in this genome)
(1) D-Glucose 1-phosphate <=> dTDP-glucose. dTTP + D-Glucose 1-phosphate <=> Diphosphate + dTDP-glucose (R02328, EC 2.7.7.24). Catalysed by glucose-1-phosphate thymidylyltransferase: DESME_14375.
(2) dTDP-glucose <=> dTDP-4-oxo-6-deoxy-D-glucose. dTDP-glucose <=> dTDP-4-oxo-6-deoxy-D-glucose + H2O (R06513, EC 4.2.1.46). Catalysed by dTDP-glucose 4,6-dehydratase: DESME_14365.
(3) dTDP-4-oxo-6-deoxy-D-glucose <=> dTDP-4-dehydro-beta-L-rhamnose (R06514, EC 5.1.3.13). Catalysed by dTDP-4-dehydrorhamnose 3,5-epimerase: DESME_14370.
(4) dTDP-4-dehydro-beta-L-rhamnose <=> dTDP-L-rhamnose. dTDP-L-rhamnose + NADP+ <=> dTDP-4-dehydro-beta-L-rhamnose + NADPH + H+ (R02777, EC 1.1.1.133). Catalysed by dTDP-4-dehydrorhamnose reductase: DESME_14320.

## Heme biosynthesis, archaea, siroheme => heme (module M00847, complete in this genome)
(1) Siroheme <=> 12,18-Didecarboxysiroheme. Siroheme <=> 12,18-Didecarboxysiroheme + 2 CO2 (R12000, EC 4.1.1.111). Catalysed by siroheme decarboxylase: DESME_09250.
(2) 12,18-Didecarboxysiroheme <=> Fe-coproporphyrin III (R12001). Catalysed by Fe-coproporphyrin III synthase: DESME_09265.
(3) Fe-coproporphyrin III <=> Heme. Fe-coproporphyrin III + 2 S-Adenosyl-L-methionine <=> Heme + 2 CO2 + 2 5'-Deoxyadenosine + 2 L-Methionine (R12002, EC 1.3.98.6). Catalysed by AdoMet-dependent heme synthase: DESME_09255.

## Cysteine biosynthesis, serine => cysteine (module M00021, complete in this genome)
(1) L-Serine <=> O-Acetyl-L-serine. L-Serine + Acetyl-CoA <=> O-Acetyl-L-serine + CoA (R00586, EC 2.3.1.30). Catalysed by serine O-acetyltransferase: DESME_01340.
(2) O-Acetyl-L-serine + Hydrogen sulfide <=> L-Cysteine. O-Acetyl-L-serine + Hydrogen sulfide <=> L-Cysteine + Acetate (R00897, EC 2.5.1.47). Catalysed by cysteine synthase: DESME_06730.

## Riboflavin biosynthesis, plants and bacteria, GTP => riboflavin/FMN/FAD (module M00125, partly present)
(1) GTP <=> 2,5-Diamino-6-(5-phospho-D-ribosylamino)pyrimidin-4(3H)-one. GTP + 4 H2O <=> Formate + 2,5-Diamino-6-(5-phospho-D-ribosylamino)pyrimidin-4(3H)-one + 2 Orthophosphate (R00425, EC 3.5.4.25). Catalysed by 3,4-dihydroxy 2-butanone 4-phosphate synthase / GTP cyclohydrolase II: DESME_07290.
(2) 2,5-Diamino-6-(5-phospho-D-ribosylamino)pyrimidin-4(3H)-one <=> 5-Amino-6-(5'-phosphoribosylamino)uracil. 2,5-Diamino-6-(5-phospho-D-ribosylamino)pyrimidin-4(3H)-one + H2O <=> 5-Amino-6-(5'-phosphoribosylamino)uracil + Ammonia (R03459, EC 3.5.4.26). Catalysed by diaminohydroxyphosphoribosylaminopyrimidine deaminase / 5-amino-6-(5-phosphoribosylamino)uracil reductase: DESME_07300.
(3) 5-Amino-6-(5'-phosphoribosylamino)uracil <=> 5-Amino-6-(5'-phospho-D-ribitylamino)uracil. 5-Amino-6-(5'-phospho-D-ribitylamino)uracil + NADP+ <=> 5-Amino-6-(5'-phosphoribosylamino)uracil + NADPH + H+ (R03458, EC 1.1.1.193). Catalysed by diaminohydroxyphosphoribosylaminopyrimidine deaminase / 5-amino-6-(5-phosphoribosylamino)uracil reductase: DESME_07300.
(4) 5-Amino-6-(5'-phospho-D-ribitylamino)uracil <=> 5-Amino-6-(1-D-ribitylamino)uracil. Reaction R07280. No gene is listed for this step.
(5) New starting compound: D-Ribulose 5-phosphate <=> L-3,4-Dihydroxybutan-2-one 4-phosphate. D-Ribulose 5-phosphate <=> L-3,4-Dihydroxybutan-2-one 4-phosphate + Formate (R07281, EC 4.1.99.12). Catalysed by 3,4-dihydroxy 2-butanone 4-phosphate synthase / GTP cyclohydrolase II: DESME_07290.
(6) 5-Amino-6-(1-D-ribitylamino)uracil + L-3,4-Dihydroxybutan-2-one 4-phosphate <=> 6,7-Dimethyl-8-(D-ribityl)lumazine. 5-Amino-6-(1-D-ribitylamino)uracil + L-3,4-Dihydroxybutan-2-one 4-phosphate <=> 6,7-Dimethyl-8-(D-ribityl)lumazine + 2 H2O + Orthophosphate (R04457, EC 2.5.1.78). Catalysed by 6,7-dimethyl-8-ribityllumazine synthase: ribH (DESME_07285).
(7) 6,7-Dimethyl-8-(D-ribityl)lumazine <=> Riboflavin. 2 6,7-Dimethyl-8-(D-ribityl)lumazine <=> Riboflavin + 5-Amino-6-(1-D-ribitylamino)uracil (R00066, EC 2.5.1.9). Catalysed by riboflavin synthase: DESME_07295.
(8) Riboflavin <=> FMN. ATP + Riboflavin <=> ADP + FMN (R00549, EC 2.7.1.26). Catalysed by riboflavin kinase / FMN adenylyltransferase: DESME_11250.
(9) FMN <=> FAD. ATP + FMN <=> Diphosphate + FAD (R00161, EC 2.7.7.2). Catalysed by riboflavin kinase / FMN adenylyltransferase: DESME_11250.

## C5 isoprenoid biosynthesis, non-mevalonate pathway (module M00096, partly present)
(1) D-Glyceraldehyde 3-phosphate + Pyruvate <=> 1-Deoxy-D-xylulose 5-phosphate. Pyruvate + D-Glyceraldehyde 3-phosphate <=> 1-Deoxy-D-xylulose 5-phosphate + CO2 (R05636, EC 2.2.1.7). Catalysed by 1-deoxy-D-xylulose-5-phosphate synthase: DESME_10280.
(2) 1-Deoxy-D-xylulose 5-phosphate <=> 2-C-Methyl-D-erythritol 4-phosphate. 2-C-Methyl-D-erythritol 4-phosphate + NADP+ <=> 1-Deoxy-D-xylulose 5-phosphate + NADPH + H+ (R05688, EC 1.1.1.267). Catalysed by 1-deoxy-D-xylulose-5-phosphate reductoisomerase: DESME_11310.
(3) 2-C-Methyl-D-erythritol 4-phosphate <=> 4-(Cytidine 5'-diphospho)-2-C-methyl-D-erythritol. 2-C-Methyl-D-erythritol 4-phosphate + CTP <=> 4-(Cytidine 5'-diphospho)-2-C-methyl-D-erythritol + Diphosphate (R05633, EC 2.7.7.60). Catalysed by 2-C-methyl-D-erythritol 4-phosphate cytidylyltransferase: DESME_01320.
(4) 4-(Cytidine 5'-diphospho)-2-C-methyl-D-erythritol <=> 2-Phospho-4-(cytidine 5'-diphospho)-2-C-methyl-D-erythritol. 4-(Cytidine 5'-diphospho)-2-C-methyl-D-erythritol + ATP <=> 2-Phospho-4-(cytidine 5'-diphospho)-2-C-methyl-D-erythritol + ADP (R05634, EC 2.7.1.148). Catalysed by 4-diphosphocytidyl-2-C-methyl-D-erythritol kinase: DESME_00260.
(5) 2-Phospho-4-(cytidine 5'-diphospho)-2-C-methyl-D-erythritol <=> 2-C-Methyl-D-erythritol 2,4-cyclodiphosphate. 2-Phospho-4-(cytidine 5'-diphospho)-2-C-methyl-D-erythritol <=> 2-C-Methyl-D-erythritol 2,4-cyclodiphosphate + CMP (R05637, EC 4.6.1.12). Catalysed by 2-C-methyl-D-erythritol 2,4-cyclodiphosphate synthase: DESME_01325.
(6) 2-C-Methyl-D-erythritol 2,4-cyclodiphosphate <=> 1-Hydroxy-2-methyl-2-butenyl 4-diphosphate. 2-C-Methyl-D-erythritol 2,4-cyclodiphosphate + 2 Reduced ferredoxin <=> 1-Hydroxy-2-methyl-2-butenyl 4-diphosphate + H2O + 2 Oxidized ferredoxin (R08689, EC 1.17.7.1). Catalysed by (E)-4-hydroxy-3-methylbut-2-enyl-diphosphate synthase: DESME_11300. Alternatively: 1-Hydroxy-2-methyl-2-butenyl 4-diphosphate + H2O + Oxidized flavodoxin <=> 2-C-Methyl-D-erythritol 2,4-cyclodiphosphate + Reduced flavodoxin (R10859, EC 1.17.7.3). Catalysed by (E)-4-hydroxy-3-methylbut-2-enyl-diphosphate synthase: DESME_11300.
(7) 1-Hydroxy-2-methyl-2-butenyl 4-diphosphate <=> Isopentenyl diphosphate. Reaction R05884. No gene is listed for this step.
(8) Isopentenyl diphosphate <=> Dimethylallyl diphosphate. Reaction R01123. No gene is listed for this step.

## Siroheme biosynthesis, glutamyl-tRNA => siroheme (module M00846, partly present)
(1) L-Glutamyl-tRNA(Glu) <=> (S)-4-Amino-5-oxopentanoate. L-Glutamyl-tRNA(Glu) + NADPH + H+ <=> (S)-4-Amino-5-oxopentanoate + tRNA(Glu) + NADP+ (R04109, EC 1.2.1.70). Catalysed by glutamyl-tRNA reductase: DESME_09280.
(2) (S)-4-Amino-5-oxopentanoate <=> 5-Aminolevulinate. 5-Aminolevulinate <=> (S)-4-Amino-5-oxopentanoate (R02272, EC 5.4.3.8). Catalysed by glutamate-1-semialdehyde 2,1-aminomutase: DESME_09245.
(3) 5-Aminolevulinate <=> Porphobilinogen. 2 5-Aminolevulinate <=> Porphobilinogen + 2 H2O (R00036, EC 4.2.1.24). Catalysed by porphobilinogen synthase: DESME_09260.
(4) Porphobilinogen <=> Hydroxymethylbilane. 4 Porphobilinogen + H2O <=> Hydroxymethylbilane + 4 Ammonia (R00084, EC 2.5.1.61). Catalysed by hydroxymethylbilane synthase: DESME_09275.
(5) Hydroxymethylbilane <=> Uroporphyrinogen III. Hydroxymethylbilane <=> Uroporphyrinogen III + H2O (R03165, EC 4.2.1.75). Catalysed by uroporphyrinogen III methyltransferase / synthase: DESME_09270.
(6) Uroporphyrinogen III <=> Precorrin 2. 2 S-Adenosyl-L-methionine + Uroporphyrinogen III <=> 2 S-Adenosyl-L-homocysteine + Precorrin 2 (R03194, EC 2.1.1.107). Catalysed by uroporphyrinogen III methyltransferase / synthase: DESME_09270.
(7) Precorrin 2 <=> Sirohydrochlorin. Precorrin 2 + NAD+ <=> Sirohydrochlorin + NADH + H+ (R03947, EC 1.3.1.76). Catalysed by precorrin-2 dehydrogenase: DESME_09285.
(8) Sirohydrochlorin <=> Siroheme. Reaction R02864. No gene is listed for this step.

## Shikimate pathway, phosphoenolpyruvate + erythrose-4P => chorismate (module M00022, partly present)
(1) Phosphoenolpyruvate + D-Erythrose 4-phosphate <=> 2-Dehydro-3-deoxy-D-arabino-heptonate 7-phosphate. Phosphoenolpyruvate + D-Erythrose 4-phosphate + H2O <=> 2-Dehydro-3-deoxy-D-arabino-heptonate 7-phosphate + Orthophosphate (R01826, EC 2.5.1.54). Catalysed by 3-deoxy-7-phosphoheptulonate synthase: DESME_05080; 3-deoxy-7-phosphoheptulonate synthase: DESME_03485, DESME_09835.
(2) 2-Dehydro-3-deoxy-D-arabino-heptonate 7-phosphate <=> 3-Dehydroquinate. 2-Dehydro-3-deoxy-D-arabino-heptonate 7-phosphate <=> 3-Dehydroquinate + Orthophosphate (R03083, EC 4.2.3.4). Catalysed by 3-dehydroquinate synthase: DESME_10570.
(3) 3-Dehydroquinate <=> 3-Dehydroshikimate. 3-Dehydroquinate <=> 3-Dehydroshikimate + H2O (R03084, EC 4.2.1.10). Catalysed by 3-dehydroquinate dehydratase I: DESME_02900.
(4) 3-Dehydroshikimate <=> Shikimate. Reaction R02413. No gene is listed for this step.
(5) Shikimate <=> Shikimate 3-phosphate. ATP + Shikimate <=> ADP + Shikimate 3-phosphate (R02412, EC 2.7.1.71). Catalysed by shikimate kinase: DESME_10575.
(6) Shikimate 3-phosphate <=> 5-O-(1-Carboxyvinyl)-3-phosphoshikimate. Phosphoenolpyruvate + Shikimate 3-phosphate <=> Orthophosphate + 5-O-(1-Carboxyvinyl)-3-phosphoshikimate (R03460, EC 2.5.1.19). Catalysed by 3-phosphoshikimate 1-carboxyvinyltransferase: DESME_09825.
(7) 5-O-(1-Carboxyvinyl)-3-phosphoshikimate <=> Chorismate. 5-O-(1-Carboxyvinyl)-3-phosphoshikimate <=> Chorismate + Orthophosphate (R01714, EC 4.2.3.5). Catalysed by chorismate synthase: DESME_10580.

## Ornithine-ammonia cycle (module M00978, partly present)
(1) Ammonia <=> L-Glutamine. ATP + L-Glutamate + Ammonia <=> ADP + Orthophosphate + L-Glutamine (R00253, EC 6.3.1.2). Catalysed by glutamine synthetase: DESME_04055, DESME_04150, DESME_06480.
(2) L-Glutamine <=> Carbamoyl phosphate. 2 ATP + L-Glutamine + HCO3- + H2O <=> 2 ADP + Orthophosphate + L-Glutamate + Carbamoyl phosphate (R00575, EC 6.3.5.5). Catalysed by carbamoyl-phosphate synthase large subunit: DESME_01780, DESME_12130; carbamoyl-phosphate synthase small subunit: DESME_01775, DESME_12135.
(3) Carbamoyl phosphate <=> L-Citrulline. Carbamoyl phosphate + L-Ornithine <=> Orthophosphate + L-Citrulline (R01398, EC 2.1.3.3). Catalysed by ornithine carbamoyltransferase: DESME_01825.
(4) L-Citrulline <=> N-(L-Arginino)succinate. ATP + L-Citrulline + L-Aspartate <=> AMP + Diphosphate + N-(L-Arginino)succinate (R01954, EC 6.3.4.5). Catalysed by argininosuccinate synthase: DESME_01830.
(5) N-(L-Arginino)succinate <=> L-Arginine. N-(L-Arginino)succinate <=> Fumarate + L-Arginine (R01086, EC 4.3.2.1). Catalysed by argininosuccinate lyase: DESME_01835.
(6) L-Arginine <=> CO2 + Ammonia. Reaction R13308. No gene is listed for this step.

## Phenylalanine biosynthesis, chorismate => phenylpyruvate => phenylalanine (module M00024, partly present)
(1) Chorismate <=> Prephenate (R01715, EC 5.4.99.5). Catalysed by chorismate mutase: DESME_09840; chorismate mutase: DESME_09755.
(2) Prephenate <=> Phenylpyruvate. Prephenate <=> Phenylpyruvate + H2O + CO2 (R01373, EC 4.2.1.51). Catalysed by prephenate dehydratase: DESME_06245.
(3) Phenylpyruvate <=> L-Phenylalanine. L-Phenylalanine + 2-Oxoglutarate <=> Phenylpyruvate + L-Glutamate (R00694, EC 2.6.1.1, 2.6.1.9). Catalysed by histidinol-phosphate aminotransferase: DESME_14750; aspartate aminotransferase: DESME_05035.

## C10-C20 isoprenoid biosynthesis, bacteria (module M00364, partly present)
(1) Dimethylallyl diphosphate + Isopentenyl diphosphate <=> Geranyl diphosphate. Dimethylallyl diphosphate + Isopentenyl diphosphate <=> Diphosphate + Geranyl diphosphate (R01658, EC 2.5.1.1). Catalysed by geranylgeranyl diphosphate synthase, type II: DESME_10295.
(2) Geranyl diphosphate + Isopentenyl diphosphate <=> trans,trans-Farnesyl diphosphate. Geranyl diphosphate + Isopentenyl diphosphate <=> Diphosphate + trans,trans-Farnesyl diphosphate (R02003, EC 2.5.1.10). Catalysed by geranylgeranyl diphosphate synthase, type II: DESME_10295.
(3) trans,trans-Farnesyl diphosphate + Isopentenyl diphosphate <=> Geranylgeranyl diphosphate. trans,trans-Farnesyl diphosphate + Isopentenyl diphosphate <=> Diphosphate + Geranylgeranyl diphosphate (R02061, EC 2.5.1.29). Catalysed by geranylgeranyl diphosphate synthase, type II: DESME_10295.

## Trehalose biosynthesis, D-glucose-1P => trehalose (module M00565, partly present)
(1) D-Glucose 1-phosphate <=> ADP-glucose. ATP + D-Glucose 1-phosphate <=> Diphosphate + ADP-glucose (R00948, EC 2.7.7.27). Catalysed by glucose-1-phosphate adenylyltransferase: glgC (DESME_06825), DESME_06830, DESME_08215, glgC (DESME_08220).
(2) ADP-glucose <=> Amylose. ADP-glucose + Amylose <=> ADP + Amylose (R02421, EC 2.4.1.21). Catalysed by starch synthase: DESME_08210.
(3) Amylose <=> Starch (R02110, EC 2.4.1.18). Catalysed by 1,4-alpha-glucan branching enzyme: DESME_08230.
(4) Starch <=> Maltodextrin. Reaction R11261. No gene is listed for this step.
(5) Maltodextrin <=> 1-alpha-D-[(1->4)-alpha-D-Glucosyl](n-1)-alpha-D-glucopyranoside. Reaction R01824. No gene is listed for this step.
(6) 1-alpha-D-[(1->4)-alpha-D-Glucosyl](n-1)-alpha-D-glucopyranoside <=> alpha,alpha-Trehalose. Reaction R11256. No gene is listed for this step.

## Further reactions
* 3-Oxo-OPC8-CoA <=> OPC6-CoA. OPC6-CoA + Acetyl-CoA <=> CoA + 3-Oxo-OPC8-CoA (R07891, EC 2.3.1.16). Catalysed by acetyl-CoA acyltransferase: DESME_14635.
* 3-Oxo-OPC6-CoA <=> OPC4-CoA. OPC4-CoA + Acetyl-CoA <=> CoA + 3-Oxo-OPC6-CoA (R07895, EC 2.3.1.16). Catalysed by acetyl-CoA acyltransferase: DESME_14635.
* 3-Oxo-OPC4-CoA <=> (+)-7-Isojasmonic acid CoA. (+)-7-Isojasmonic acid CoA + Acetyl-CoA <=> CoA + 3-Oxo-OPC4-CoA (R07899, EC 2.3.1.16). Catalysed by acetyl-CoA acyltransferase: DESME_14635.
* Acetyl-CoA <=> Acetoacetyl-CoA. 2 Acetyl-CoA <=> CoA + Acetoacetyl-CoA (R00238, EC 2.3.1.16, 2.3.1.9). Catalysed by acetyl-CoA C-acetyltransferase: DESME_07010, DESME_09075, DESME_11440, DESME_13940; acetyl-CoA acyltransferase: DESME_14635.
* 2-Phosphoglycolate <=> Glycolate. 2-Phosphoglycolate + H2O <=> Glycolate + Orthophosphate (R01334, EC 3.1.3.18). Catalysed by phosphoglycolate phosphatase: DESME_05335.
* Glycolate + Oxygen <=> Glyoxylate + Hydrogen peroxide (R00475, EC 1.1.3.15). Catalysed by glycolate dehydrogenase FAD-linked subunit: DESME_13720, DESME_13725, DESME_14580; glycolate dehydrogenase iron-sulfur subunit: DESME_13730, DESME_14575.
* Glyoxylate + L-Glutamate <=> 2-Oxoglutarate + Glycine. Glycine + 2-Oxoglutarate <=> Glyoxylate + L-Glutamate (R00372, EC 2.6.1.44). Catalysed by alanine-glyoxylate transaminase / serine-glyoxylate transaminase / serine-pyruvate transaminase: DESME_15630.
* Glycine <=> L-Serine. 5,10-Methylenetetrahydrofolate + Glycine + H2O <=> Tetrahydrofolate + L-Serine (R00945, EC 2.1.2.1). Catalysed by glycine hydroxymethyltransferase: glyA (DESME_15515).
* L-Serine + Glyoxylate <=> Hydroxypyruvate + Glycine (R00588, EC 2.6.1.45). Catalysed by alanine-glyoxylate transaminase / serine-glyoxylate transaminase / serine-pyruvate transaminase: DESME_15630.
* Hydroxypyruvate <=> D-Glycerate. D-Glycerate + NAD+ <=> Hydroxypyruvate + NADH + H+ (R01388, EC 1.1.1.29). Catalysed by glycerate dehydrogenase: DESME_05430.
